Vitamin B6 metabolism in Escherichia coli TA007
Subsystem of AGORA2 Escherichia coli TA007, a genome-scale metabolic model of Escherichia coli TA007, version 2.01. It holds 13 reactions and 12 genes.

1. Erythrose 4-phosphate dehydrogenase, EC 1.2.1.72
   D-Erythrose 4-phosphate + H2O + NAD+ <=> 4-Phospho-D-erythronate + 2 H+ + NADH  (cytosol)
   Genes: 656429.3.434.peg

2. Erythronate 4-phosphate (4per) dehydrogenase, EC 1.1.1.290
   4-Phospho-D-erythronate + NAD+ <=> H+ + NADH + 2-Oxo-3-hydroxy-4-phosphobutanoate  (cytosol)
   Genes: 656429.3.942_3.peg

3. O-Phospho-4-hydroxy-L-threonine:2-oxoglutarate aminotransferase, EC 2.6.1.52
   L-glutamate + 2-Oxo-3-hydroxy-4-phosphobutanoate <=> 2-Oxoglutarate + O-Phospho-4-hydroxy-L-threonine  (cytosol)
   Genes: 656429.3.916.peg

4. 4-Hydroxy-L-threonine synthase, EC 4.2.3.1
   H2O + O-Phospho-4-hydroxy-L-threonine => 4-Hydroxy-L-threonine + phosphate  (cytosol)
   Genes: ERHG_RS09030

5. NAD-dependent threonine 4-phosphate dehydrogenase, EC 1.1.1.262
   NAD+ + O-Phospho-4-hydroxy-L-threonine <=> 2-Amino-3-oxo-4-phosphonooxybutyrate + H+ + NADH  (cytosol)
   Genes: 656429.3.3354_6.peg

6. 4-hydroxythreonine-4-phosphate dehydrogenase, EC 1.1.1.262
   2-Amino-3-oxo-4-phosphonooxybutyrate + H+ => 3-Amino-2-oxopropyl phosphate + CO2  (cytosol)

7. pyridoxine 5-phosphate synthase, EC 2.6.99.2
   3-Amino-2-oxopropyl phosphate + 1-deoxy-D-xylulose 5-phosphate => 2 H2O + H+ + Pyridoxine 5-phosphate + phosphate  (cytosol)
   Genes: 656429.3.3032.peg

8. Pyridoxine 5-Phosphate Oxidase, EC 1.4.3.5
   O2 + Pyridoxine 5-phosphate => Hydrogen peroxide + Pyridoxal 5-phosphate  (cytosol)
   Genes: 656429.3.165.peg

9. pyridoxine 5-phosphate oxidase (anaerboic, EC 1.4.3.5
   NAD+ + Pyridoxine 5-phosphate => H+ + NADH + Pyridoxal 5-phosphate  (cytosol)

10. Pyridoxamine Kinase, EC 2.7.1.35
   ATP + Pyridoxamine => ADP + H+ + Pyridoxamine 5-phosphate  (cytosol)
   Genes: ERHG_RS09555

11. Pyridoxamine 5-Phosphate Oxidase, EC 1.4.3.5
   H2O + O2 + Pyridoxamine 5-phosphate => Hydrogen peroxide + Ammonium + Pyridoxal 5-phosphate  (cytosol)
   Genes: ERHG_RS22775

12. Pyridoxal Kinase, EC 2.7.1.35
   ATP + Pyridoxal => ADP + H+ + Pyridoxal 5-phosphate  (cytosol)
   Genes: 656429.3.167_11.peg or 656429.3.168_11.peg or 656429.3.3188_11.peg

13. Pyridoxine Kinase, EC 2.7.1.35
   ATP + Pyridoxine => ADP + H+ + Pyridoxine 5-phosphate  (cytosol)
   Genes: ERHG_RS09555